Linoleic acid metabolism in Chlamydomonas reinhardtii
Subsystem of iCre1355_hetero (FarukEfe/McMasterU-iGEM-2025-Modelling), a genome-scale metabolic model of Chlamydomonas reinhardtii. It holds 4 reactions and 2 genes.

1. linoleate 13-lipoxygenase, EC 1.13.11.12, 1.13.11.33
   linoleic acid (all cis C18:2) n-6 + O2 => (9Z,11E)-(13S)-13-Hydroperoxyoctadeca-9,11-dienoic acid  (cytosol)
   Genes: Cre12.g512300.t1.2

2. 13-HPODE dehydratase
   (9Z,11E)-(13S)-13-Hydroperoxyoctadeca-9,11-dienoic acid + 2 H+ => (9Z,11E)-(13S)-13-Hydroxyoctadeca-9,11-dienoic acid + H2O  (cytosol)

3. 13-HODE:NAD oxidoreductase, EC 1.1.1.-
   (9Z,11E)-(13S)-13-Hydroxyoctadeca-9,11-dienoic acid + NAD+ => (9Z,11E)-13-Oxooctadeca-9,11-dienoic acid + NADH + H+  (cytosol)

4. linoleoyl-CoA delta6-desaturase
   linoleic acid (all cis C18:2) n-6 + NADH + O2 + H+ => gamma-linolenic acid + NAD+ + 2 H2O  (cytosol)
   Genes: Cre01.g037700.t1.2